heptadecane biosynthesis in Phenylobacterium zucineum
Subsystem of Phenylobacterium-zucineum (paromita98/RECONSTRUCTION-OF-GENOME-SCALE-METABOLIC-MODEL), a genome-scale metabolic model of Phenylobacterium zucineum. It holds 4 reactions and 1 gene.

reaction | equation | compartment | EC | gene rule | PMID
myristate-[acyl-carrier-protein] ligase | ATP + ACP + Myristic acid => H+ + AMP + PPi + Myristoyl-ACP | cytosol | 6.2.1.20 | NC_011144_1_2292194_2293666 | -
laurate-[acyl-carrier-protein] ligase | ATP + ACP + ddca => H+ + AMP + PPi + Dodecanoyl-ACP | cytosol | 6.2.1.20 | NC_011144_1_2292194_2293666 | -
acyl-[acyl-carrier-protein] synthetase  (n-C10:0) | ATP + ACP + Decanoate => H+ + AMP + PPi + Decanoyl-ACP | cytosol | 6.2.1.20 | NC_011144_1_2292194_2293666 | -
acyl-[acyl-carrier-protein] synthetase  (n-C8:0) | ATP + ACP + octanoate => H+ + AMP + PPi + Octanoyl-ACP | cytosol | 6.2.1.20 | NC_011144_1_2292194_2293666 | -